Sulfur cycle - Thermoflavifilum sp.
KEGG pathway theo01320
Organism: Thermoflavifilum sp. (Prokaryotes > Bacteria > Bacteroidota > Thermoflavifilum)
Derived from the reference map by orthology, which does not show that the pathway is active here.
Class: Pathway map

[Reactions]
  Sulfate => Adenylyl sulfate. ATP + Sulfate <=> Diphosphate + Adenylyl sulfate (R00529, EC 2.7.7.4). Catalysed by sulfate adenylyltransferase subunit 1: IMW88_00050; sulfate adenylyltransferase subunit 2: cysD (IMW88_00045).
  3'-Phosphoadenylyl sulfate => Sulfite. Thioredoxin + 3'-Phosphoadenylyl sulfate <=> Thioredoxin disulfide + Sulfite + Adenosine 3',5'-bisphosphate (R02021, EC 1.8.4.8). Catalysed by phosphoadenosine phosphosulfate reductase: IMW88_00040.
  Thiosulfate => Tetrathionate. 2 Thiosulfate + 2 Ferricytochrome c <=> Tetrathionate + 2 Ferrocytochrome c (R00029, EC 1.8.2.2). Catalysed by thiosulfate dehydrogenase: IMW88_00175.
